Cofactor and Prosthetic Group Biosynthesis, Terpenoid backbone biosynthesis in Pseudomonas putida KT2440
Subsystem of m9-EX_fru_e:1.32Context_Model (extrevaro/e-merlin), a genome-scale metabolic model of Pseudomonas putida KT2440. It holds 3 reactions and 2 genes.
The model file names no subsystems; reactions are grouped by the subsystem or pathway that their identifiers have in BiGG, VMH, KEGG or MetaCyc, so a group may be only a fragment of its pathway.

reaction | equation | compartment | EC | gene rule | PMID
MECDPS_copy1: 2-C-methyl-D-erythritol 2,4-cyclodiphosphate synthase | 2-phospho-4-(cytidine 5'-diphospho)-2-C-methyl-D-erythritol => 2-C-methyl-D-erythritol 2,4-cyclodiphosphate + CMP C9H12N3O8P | cytosol | 4.6.1.12 | PP_1618 | -
MEPCT_1: 2-C-methyl-D-erythritol 4-phosphate cytidylyltransferase | 2-C-methyl-D-erythritol 4-phosphate + CTP C9H12N3O14P3 => 4-(cytidine 5'-diphospho)-2-C-methyl-D-erythritol + Diphosphate | cytosol | - | PP_1614 | -
MECDPS_copy2: 2-C-methyl-D-erythritol 2,4-cyclodiphosphate synthase | 2-phospho-4-(cytidine 5'-diphospho)-2-C-methyl-D-erythritol => 2-C-methyl-D-erythritol 2,4-cyclodiphosphate + CMP C9H12N3O8P | cytosol | 4.6.1.12 | PP_1618 | -

Genes: PP_1618, PP_1614